One subsystem of SRR9220656.asm1 (Gibbons-Lab/2021_microbiome_course_data), a genome-scale metabolic model of an organism or community that the file does not name: 8 reactions and 13 genes.
The model file names no subsystems; reactions are grouped by the subsystem or pathway that their identifiers have in BiGG, VMH, KEGG or MetaCyc, so a group may be only a fragment of its pathway.

- ATP + D-Galactose → ADP + D-Galactose 6-phosphate + H+ in the cytosol. A6PAG, encoded by k141_65_24.
- CTP + D-Fructose 6-phosphate → CDP + D-Fructose 1,6-bisphosphate + H+ in the cytosol. CD6P, encoded by k141_73_83.
- D-Fructose 1-phosphate ⇌ Dihydroxyacetone phosphate + D-Glyceraldehyde in the cytosol. D Fructose 1 phosphate D glyceraldehyde 3 phosphate lyase (EC 4.1.2.13), encoded by k141_116_157 or k141_125_58 or k141_198_124.
- D-Fructose 6-phosphate + ITP → D-Fructose 1,6-bisphosphate + H+ + IDP in the cytosol. ID6P, encoded by k141_73_83.
- GTP + H+ + D-Mannose 1-phosphate → GDP-D-mannose + Diphosphate in the cytosol. Mannose 1 phosphate guanylyltransferase (EC 2.7.7.13), encoded by k141_100_58 or k141_103_21 or k141_57_121.
- H+ [extracellular space] + L-Rhamnose [extracellular space] → H+ [cytosol] + L-Rhamnose [cytosol]. L-rhamnose transport via proton symport, encoded by k141_142_163.
- NAD+ + D-Sorbitol → D-Fructose + H+ + NADH in the cytosol. D sorbitol dehydrogenase  D fructose producing (EC 1.1.1.14, 1.1.1.15), encoded by k141_125_18 or k141_142_162 or k141_142_164 or k141_90_38.
- D-Fructose 6-phosphate + UTP → D-Fructose 1,6-bisphosphate + H+ + UDP in the cytosol. UTP:D-fructose-6-phosphate 1-phosphotransferase EC:2.7.1.11, encoded by k141_73_83.

Subsystem: Fructose and mannose metabolism